One subsystem of Glutamicibacter_sp_S1_bc1_testmultiplegenomes (TheMEMOLab/SalmonMicrobialGenomeAtlas_SMGA), a genome-scale metabolic model of an organism or community that the file does not name: 15 reactions and 26 genes.
The model file names no subsystems; reactions are grouped by the subsystem or pathway that their identifiers have in BiGG, VMH, KEGG or MetaCyc, so a group may be only a fragment of its pathway.

1. 1 5 phospho D ribosyl ATP diphosphate phospho alpha D ribosyl transferase, EC 2.4.2.17
   ATP + 5-Phospho-alpha-D-ribose 1-diphosphate → H+ + Diphosphate + 1-(5-Phosphoribosyl)-ATP  (cytosol)
   Genes: Glutamicibacter_sp._S1_bc1__testmultiplegenomes.RAST.CDS.416

2. Phosphoribosyl ATP pyrophosphohydrolase, EC 3.6.1.31
   H2O + 1-(5-Phosphoribosyl)-ATP → 2 H+ + Diphosphate + 1-(5-Phosphoribosyl)-AMP  (cytosol)
   Genes: Glutamicibacter_sp._S1_bc1__testmultiplegenomes.RAST.CDS.417

3. 1 5 phospho D ribosyl AMP 1 6 hydrolase, EC 3.5.4.19
   H2O + 1-(5-Phosphoribosyl)-AMP ⇌ 1-(5-Phosphoribosyl)-5-[(5-phosphoribosylamino)methylideneamino]imidazole-4-carboxamide  (cytosol)
   Genes: Glutamicibacter_sp._S1_bc1__testmultiplegenomes.RAST.CDS.410

4. N 5 Phospho D ribosylformimino 5 amino 1 5 phospho D ribosyl 4 imidazolecarboxamide ketol isomerase, EC 5.3.1.16
   H+ + 1-(5-Phosphoribosyl)-5-[(5-phosphoribosylamino)methylideneamino]imidazole-4-carboxamide ⇌ 5-[(5-phospho-1-deoxyribulos-1-ylamino)methylideneamino]-1-(5-phosphoribosyl)imidazole-4-carboxamide  (cytosol)
   Genes: Glutamicibacter_sp._S1_bc1__testmultiplegenomes.RAST.CDS.3206

5. R04558, EC 2.4.2.-, 4.1.3.-, 4.3.2.10
   L-Glutamine + 5-[(5-phospho-1-deoxyribulos-1-ylamino)methylideneamino]-1-(5-phosphoribosyl)imidazole-4-carboxamide → 2 H+ + L-Glutamate + D-erythro-1-(Imidazol-4-yl)glycerol 3-phosphate + 5-Amino-1-(5-Phospho-D-ribosyl)imidazole-4-carboxamide  (cytosol)
   Genes: Glutamicibacter_sp._S1_bc1__testmultiplegenomes.RAST.CDS.3204 or Glutamicibacter_sp._S1_bc1__testmultiplegenomes.RAST.CDS.415

6. D erythro 1 Imidazol 4 ylglycerol 3 phosphate hydro lyase, EC 4.2.1.19
   D-erythro-1-(Imidazol-4-yl)glycerol 3-phosphate → H2O + 3-(Imidazol-4-yl)-2-oxopropyl phosphate  (cytosol)
   Genes: Glutamicibacter_sp._S1_bc1__testmultiplegenomes.RAST.CDS.3203 or Glutamicibacter_sp._S1_bc1__testmultiplegenomes.RAST.CDS.3202

7. 5 Amino 2 oxopentanoate 2 oxoglutarate aminotransferase, EC 2.6.1.9
   2-Oxoglutarate + L-Histidinol phosphate ⇌ L-Glutamate + 3-(Imidazol-4-yl)-2-oxopropyl phosphate  (cytosol)
   Genes: (Glutamicibacter_sp._S1_bc1__testmultiplegenomes.RAST.CDS.1348 or Glutamicibacter_sp._S1_bc1__testmultiplegenomes.RAST.CDS.254) and Glutamicibacter_sp._S1_bc1__testmultiplegenomes.RAST.CDS.3201

8. N Formimino L glutamate formiminohydrolase, EC 3.5.3.8
   L-Glutamate + Formamide → H2O + N-Formimidoyl-L-glutamate  (cytosol)
   Genes: Glutamicibacter_sp._S1_bc1__testmultiplegenomes.RAST.CDS.1217

9. 4 imidazolone 5 propanoate amidohydrolase, EC 3.5.2.7
   H2O + H+ + 4-Imidazolone-5-propanoate → N-Formimidoyl-L-glutamate  (cytosol)
   Genes: Glutamicibacter_sp._S1_bc1__testmultiplegenomes.RAST.CDS.2871

10. 4 5 Dihydro 4 oxo 5 imidazolepropanoate hydro lyase, EC 4.2.1.49
   H+ + 4-Imidazolone-5-propanoate ⇌ H2O + Urocanate  (cytosol)
   Genes: Glutamicibacter_sp._S1_bc1__testmultiplegenomes.RAST.CDS.1194

11. L Histidinol phosphate phosphohydrolase, EC 3.1.3.15
   H2O + L-Histidinol phosphate → Phosphate + L-Histidinol  (cytosol)
   Genes: Glutamicibacter_sp._S1_bc1__testmultiplegenomes.RAST.CDS.3320

12. L Histidinol NAD plus oxidoreductase, EC 1.1.1.23
   Nicotinamide adenine dinucleotide + L-Histidinol ⇌ H+ + Nicotinamide adenine dinucleotide - reduced + histl_L  (cytosol)
   Genes: Glutamicibacter_sp._S1_bc1__testmultiplegenomes.RAST.CDS.507

13. L histidinal NAD plus oxidoreductase, EC 1.1.1.23
   H2O + Nicotinamide adenine dinucleotide + histl_L → 2 H+ + Nicotinamide adenine dinucleotide - reduced + L-Histidine  (cytosol)
   Genes: Glutamicibacter_sp._S1_bc1__testmultiplegenomes.RAST.CDS.507

14. L histidine ammonia lyase urocanate forming, EC 4.3.1.3
   L-Histidine → Ammonium + Urocanate  (cytosol)
   Genes: Glutamicibacter_sp._S1_bc1__testmultiplegenomes.RAST.CDS.1199

15. Imidazole acetaldehyde NAD plus oxidoreductase, EC 1.2.1.3
   H2O + Nicotinamide adenine dinucleotide + Imidazole-4-acetaldehyde → 2 H+ + Nicotinamide adenine dinucleotide - reduced + Imidazole-4-acetate  (cytosol)
   Genes: Glutamicibacter_sp._S1_bc1__testmultiplegenomes.RAST.CDS.2042 or Glutamicibacter_sp._S1_bc1__testmultiplegenomes.RAST.CDS.2121 or Glutamicibacter_sp._S1_bc1__testmultiplegenomes.RAST.CDS.1034 or Glutamicibacter_sp._S1_bc1__testmultiplegenomes.RAST.CDS.1784 or Glutamicibacter_sp._S1_bc1__testmultiplegenomes.RAST.CDS.2584 or Glutamicibacter_sp._S1_bc1__testmultiplegenomes.RAST.CDS.1389 or Glutamicibacter_sp._S1_bc1__testmultiplegenomes.RAST.CDS.2120 or Glutamicibacter_sp._S1_bc1__testmultiplegenomes.RAST.CDS.2721 or Glutamicibacter_sp._S1_bc1__testmultiplegenomes.RAST.CDS.2722

Subsystem: Histidine metabolism